1177574.116 (emmamglass/ProbioticsAndWomensHealth): Transport
Organism: Prevotella jejuni
46 reactions.
The model file names no subsystems; reactions are grouped by the subsystem or pathway that their identifiers have in BiGG, VMH, KEGG or MetaCyc, so a group may be only a fragment of its pathway.

reaction | equation | compartment | EC | gene rule | PMID
rxn09733_c: oxaloacetate transport, mitochondrial | Oxaloacetate [extracellular] + H+ [extracellular] ⇌ Oxaloacetate [cytosol] + H+ [cytosol] | several | - | - | -
rxn34088_c: JM_Cre_733 | Oxaloacetate [extracellular] + H+ [extracellular] + Citrate [extracellular] ⇌ Oxaloacetate [cytosol] + H+ [cytosol] + Citrate [cytosol] | several | - | - | -
rxn11077_c: rxn11077 | Ca2+ [extracellular] + Citrate [extracellular] ⇌ Ca2+ [cytosol] + Citrate [cytosol] | several | - | - | -
rxn05169_c: Atp Phosphohydrolase (Polar-Amino-Acid-Importing) | L-Threonine [extracellular] + H2O [extracellular] + ATP [cytosol] → ADP [cytosol] + Phosphate [cytosol] + H+ [cytosol] + L-Threonine [cytosol] | several | 3.6.3.21 | - | -
rxn08535_c: Fructose transport via PEP:Pyr PTS (f6p generating) (periplasm) | D-Fructose [extracellular] + Phosphoenolpyruvate [cytosol] → Pyruvate [cytosol] + D-fructose-6-phosphate [cytosol] | several | - | - | -
rxn30509_c: Oxaloacetate Decarboxylase (na pump) | Oxaloacetate [extracellular] + H+ [extracellular] + 2 Na+ [extracellular] ⇌ CO2 [cytosol] + Pyruvate [cytosol] + 2 Na+ [cytosol] | several | - | - | -
rxn46214_c: Cotransport of L-leucine and H+ | 2 L-Leucine [extracellular] + 2 H+ [extracellular] ⇌ 2 H+ [cytosol] + 2 L-Leucine [cytosol] | several | - | - | -
rxn08293_c: deoxyadenosine transport via diffusion (extracellular to periplasm) | Deoxyadenosine [extracellular] ⇌ Deoxyadenosine [cytosol] | several | - | - | -
rxn31585_c: Light_rxn_2 | 3 Phosphate [extracellular] + 3 ADP [cytosol] + 14 H+ [extracellular] ⇌ 3 H2O [cytosol] + 3 ATP [cytosol] + 11 H+ [cytosol] | several | - | - | -
rxn05177_c: Thiamine Transport Via Abc System | Thiamin [extracellular] + H2O [extracellular] + ATP [cytosol] → ADP [cytosol] + Phosphate [cytosol] + H+ [cytosol] + Thiamin [cytosol] | several | 7.6.2.p | - | -
rxn05149_c: Abc-Type Manganese Permease Complex | Mn2+ [extracellular] + H2O [extracellular] + ATP [cytosol] ⇌ Mn2+ [cytosol] + ADP [cytosol] + Phosphate [cytosol] + H+ [cytosol] | several | 3.6.3.35, 3.A.1.15.-, 7.2.2.c | - | -
rxn08879_c: Mannose-6-phosphate transport via phosphate antiport (periplasm) | D-mannose-6-phosphate [extracellular] + 2 Phosphate [extracellular] ⇌ 2 Phosphate [cytosol] + D-mannose-6-phosphate [cytosol] | several | - | - | -
rxn05676_c: MAN6P transport in/out via proton symport | D-mannose-6-phosphate [extracellular] + H+ [extracellular] ⇌ H+ [cytosol] + D-mannose-6-phosphate [cytosol] | several | - | - | -
rxn18585_c: Nonpolar-Amino-Acid-Transporting Atpase | L-Tryptophan [extracellular] + H2O [extracellular] + ATP [cytosol] → ADP [cytosol] + Phosphate [cytosol] + L-Tryptophan [cytosol] + H+ [cytosol] | several | 3.6.3.22 | - | -
rxn05224_c: Riboflavin permease | Riboflavin [extracellular] ⇌ Riboflavin [cytosol] | several | - | - | -
rxn47859_c: Cotransport of L-alanine and H+ | 2 L-Alanine [extracellular] + 2 H+ [extracellular] ⇌ 2 L-Alanine [cytosol] + 2 H+ [cytosol] | several | - | - | -
rxn08317_c: deoxycytidine transport via diffusion (extracellular to periplasm) | Deoxycytidine [extracellular] ⇌ Deoxycytidine [cytosol] | several | - | - | -
rxn29083_c: TRANS-RXN-227.cm | Citrulline [extracellular] ⇌ Citrulline [cytosol] | several | - | - | -
rxn05168_c: Nonpolar-Amino-Acid-Transporting Atpase | L-Valine [extracellular] + H2O [extracellular] + ATP [cytosol] → ADP [cytosol] + Phosphate [cytosol] + H+ [cytosol] + L-Valine [cytosol] | several | 3.6.3.22 | - | -
rxn05165_c: Nonpolar-Amino-Acid-Transporting Atpase | L-Proline [extracellular] + H2O [extracellular] + ATP [cytosol] → L-Proline [cytosol] + ADP [cytosol] + Phosphate [cytosol] + H+ [cytosol] | several | 3.6.3.22 | - | -
rxn47471_c: Cotransport of L-methionine and H+ | 2 L-Methionine [extracellular] + 2 H+ [extracellular] ⇌ 2 L-Methionine [cytosol] + 2 H+ [cytosol] | several | - | - | -
rxn09166_c: Pantothenate transport via diffusion (extracellular to periplasm) | PAN [extracellular] ⇌ PAN [cytosol] | several | - | - | -
rxn18579_c: ATP phosphohydrolase (polar-amino-acid-importing) | H2O [extracellular] + ATP [cytosol] + L-Tyrosine [extracellular] → ADP [cytosol] + Phosphate [cytosol] + H+ [cytosol] + L-Tyrosine [cytosol] | several | 3.6.3.21 | - | -
rxn13752_c: Tetrathionate Reductase | Tetrathionate [extracellular] + methymenaquinol 7 [extracellular] ⇌ methylmenaquinone 7 [cytosol] + 2 H2S2O3 [cytosol] | several | - | - | -
rxn13746_c: Sulfite Reductase (methylmenaquinone) | Sulfite [extracellular] + 3 methymenaquinol 7 [extracellular] ⇌ 3 H2O [cytosol] + H2S [cytosol] + 3 methylmenaquinone 7 [cytosol] | several | - | - | -
rxn10604_c: sulfate transport exchange via proton symport | Sulfite [extracellular] + H+ [extracellular] ⇌ H+ [cytosol] + Sulfite [cytosol] | several | - | - | -
rxn09716_c: Quinolinate reversible mitochondrial transport | Quinolinate [extracellular] ⇌ Quinolinate [cytosol] | several | - | - | -
rxn31584_c: Light_rxn_1 | 2 NADPH [cytosol] + O2 [cytosol] + 14 H+ [cytosol] → 2 H2O [extracellular] + 2 NADP [cytosol] + 12 H+ [extracellular] | several | - | - | -
rxn05166_c: Rxnbwi-115367.Ce | Co2+ [extracellular] + H2O [extracellular] + ATP [cytosol] ⇌ ADP [cytosol] + Phosphate [cytosol] + H+ [cytosol] + Co2+ [cytosol] | several | - | - | -
rxn12545_c: 3-Oxalomalate transport via proton symport | 3-Oxalomalate [extracellular] + 3 H+ [extracellular] ⇌ 3 H+ [cytosol] + 3-Oxalomalate [cytosol] | several | - | - | -
rxn05223_c: Biotin ABC transporter | BIOT [extracellular] + H2O [extracellular] + ATP [cytosol] → ADP [cytosol] + Phosphate [cytosol] + H+ [cytosol] + BIOT [cytosol] | several | - | - | -
rxn08924_c: Mg2+-Importing Atpase | Mg [extracellular] + H2O [extracellular] + ATP [cytosol] → ADP [cytosol] + Phosphate [cytosol] + H+ [cytosol] + Mg [cytosol] | several | 3.6.3.2, 7.2.2.m | - | -
rxn13097_c: Vitamin B6 Transport (Plasma Membrane) | Pyridoxol [extracellular] ⇌ Pyridoxol [cytosol] | several | - | - | -
rxn08233_c: Chloride/Proton Antiport | 2 Cl- [extracellular] + H+ [extracellular] ⇌ 2 Cl- [cytosol] + H+ [cytosol] | several | - | - | -
rxn05160_c: Monosaccharide-Transporting Atpase | D-Ribose [extracellular] + H2O [extracellular] + ATP [cytosol] → ADP [cytosol] + Phosphate [cytosol] + H+ [cytosol] + D-Ribose [cytosol] | several | 3.6.3.17 | - | -
rxn40745_c: Cotransport of L-phenylalanine and H+ | 2 L-Phenylalanine [extracellular] + 2 H+ [extracellular] ⇌ 2 L-Phenylalanine [cytosol] + 2 H+ [cytosol] | several | - | - | -
rxn44825_c: Cotransport of L-histidine and H+ | 2 H+ [extracellular] + 2 L-Histidine [extracellular] ⇌ 2 H+ [cytosol] + 2 L-Histidine [cytosol] | several | - | - | -
rxn47074_c: Cotransport of L-cysteine and H+ | 2 H+ [extracellular] + 2 L-Cysteine [extracellular] ⇌ 2 H+ [cytosol] + 2 L-Cysteine [cytosol] | several | - | - | -
rxn05226_c: D-Glucose Transport Via Pep:Pyr Pts | D-Glucose [extracellular] + Phosphoenolpyruvate [cytosol] → Pyruvate [cytosol] + D-glucose-6-phosphate [cytosol] | several | - | - | -
rxn05220_c: Trans-Rxnbwi-115362.Ce.Maizeexp.Asn_Asn | L-Asparagine [extracellular] ⇌ L-Asparagine [cytosol] | several | - | - | -
rxn27379_c: sodium independent glutamine/arginine exchange | L-Arginine [extracellular] + L-Glutamine [extracellular] ⇌ L-Arginine [cytosol] + L-Glutamine [cytosol] | several | - | - | -
rxn05241_c: L-Isoleucine Transport In Via Sodium Symport | L-Isoleucine [extracellular] + Na+ [extracellular] ⇌ L-Isoleucine [cytosol] + Na+ [cytosol] | several | - | - | -
rxn42058_c: Cotransport of L-glycine and H+ | 2 Glycine [extracellular] + 2 H+ [extracellular] ⇌ 2 Glycine [cytosol] + 2 H+ [cytosol] | several | - | - | -
rxn42988_c: Cotransport of L-serine and H+ | 2 L-Serine [extracellular] + 2 H+ [extracellular] ⇌ 2 L-Serine [cytosol] + 2 H+ [cytosol] | several | - | - | -
rxn09865_c: aspartate-glutamate peroxisomal shuttle | L-Glutamate [extracellular] + L-Aspartate [extracellular] ⇌ L-Glutamate [cytosol] + L-Aspartate [cytosol] | several | - | - | -
rxn05305_c: L-Lysine Transport Out Via Proton Antiport Reversible | L-Lysine [extracellular] + H+ [extracellular] ⇌ L-Lysine [cytosol] + H+ [cytosol] | several | - | - | -